Exchange and demand reactions in Haemophilus influenzae
Subsystem of 727.972 (emmamglass/PATHGENN), a genome-scale metabolic model of Haemophilus influenzae. It holds 50 reactions.

Boundary reactions, extracellular, both ways: Tetrathionate; Phosphate; Citrulline; Deoxycytidine; Guanosine; L-Phenylalanine; L-Tryptophan; Folate; BIOT; Pyridoxol; Co2+; Oxaloacetate; Adenosine; L-Glutamate; Na+; L-Alanine; K+; Mg; L-Valine; Thiamin; PAN; Ca2+; L-Leucine; Citrate; Mn2+; L-Proline; L-Histidine; Riboflavin; Nicotinamide; Cl-; Fe2+; D-Fructose; L-Methionine; H2O; methymenaquinol 7; H+; Sulfite; L-Arginine; L-Asparagine; L-Aspartate; L-Cysteine; L-Glutamine; Glycine; L-Isoleucine; L-Lysine; L-Serine; L-Threonine; L-Tyrosine; D-Glucose.

Boundary reactions, cytosol, leaves the system: Biomass.